BC (cumbof/muODE): fatty acid elongation -- saturated
Organism: an organism or community that the file does not name
88 reactions and 9 genes.

1. Dodecanoyl-[acyl-carrier protein]:malonyl-CoA C-acyltransferase(decarboxylating, oxoacyl- and enoyl-reducing) (rxn05324_c0), EC 2.3.1.85, 2.3.1.86
   H+ + NADH + (2E)-Dodecenoyl-[acp] => NAD + Dodecanoyl-ACP  (cytosol)
   Genes: CP022412_2_1114 or CP022412_2_3154 or CP022412_2_421 or CP022412_2_980

2. dodecanoyl-[acyl-carrier-protein]:malonyl-[acyl-carrier-protein] C-acyltransferase (decarboxylating) (rxn05345_c0), EC 2.3.1.85, 2.3.1.86
   H+ + Dodecanoyl-ACP + Malonyl-acyl-carrierprotein- => CO2 + 3-oxotetradecanoyl-acp + ACP  (cytosol)
   Genes: CP022412_2_1114 or CP022412_2_1161 or CP022412_2_2322 or CP022412_2_421 or CP022412_2_848 or CP022412_2_980

3. (3R)-3-Hydroxytetradecanoyl-[acyl-carrier-protein]:NADP+ oxidoreductase (rxn05342_c0), EC 2.3.1.85, 2.3.1.86
   NADP + HMA <=> H+ + NADPH + 3-oxotetradecanoyl-acp  (cytosol)
   Genes: CP022412_2_1114 or CP022412_2_1131 or CP022412_2_421 or CP022412_2_980

4. (3R)-3-Hydroxybutanoyl-[acyl-carrier-protein] hydro-lyase (rxn05329_c0), EC 4.2.1.59
   (R)-3-Hydroxybutanoyl-[acyl-carrier protein] => H2O + But-2-enoyl-[acyl-carrier protein]  (cytosol)
   Genes: CP022412_2_1436

5. Butyryl-[acyl-carrier protein]:malonyl-CoA C-acyltransferase(decarboxylating, oxoacyl- and enoyl-reducing) (rxn05322_c0), EC 2.3.1.85, 2.3.1.86
   H+ + NADH + But-2-enoyl-[acyl-carrier protein] => NAD + Butyryl-ACP  (cytosol)
   Genes: CP022412_2_1114 or CP022412_2_3154 or CP022412_2_421 or CP022412_2_980

6. butyryl-[acyl-carrier protein]:malonyl-[acyl-carrier-protein] C-acyltransferase (decarboxylating) (rxn05346_c0), EC 2.3.1.85, 2.3.1.86
   H+ + Butyryl-ACP + Malonyl-acyl-carrierprotein- => CO2 + 3-Oxohexanoyl-[acp] + ACP  (cytosol)
   Genes: CP022412_2_1114 or CP022412_2_1161 or CP022412_2_2322 or CP022412_2_421 or CP022412_2_848 or CP022412_2_980

7. (3R)-3-Hydroxyhexanoyl-[acyl-carrier-protein]:NADP+ oxidoreductase (rxn05337_c0), EC 2.3.1.85, 2.3.1.86
   NADP + D-3-Hydroxyhexanoyl-[acp] <=> H+ + NADPH + 3-Oxohexanoyl-[acp]  (cytosol)
   Genes: CP022412_2_1114 or CP022412_2_1131 or CP022412_2_421 or CP022412_2_980

8. Butyryl-[acyl-carrier protein]:malonyl-CoA C-acyltransferase(decarboxylating, oxoacyl- and enoyl-reducing and thioester-hydrolysing) (rxn05353_c0), EC 1.3.1.10, 1.3.1.104, 1.3.1.39
   H+ + NADPH + But-2-enoyl-[acyl-carrier protein] => NADP + Butyryl-ACP  (cytosol)
   Genes: CP022412_2_3154

9. 3-hydroxyacyl-[acyl-carrier-protein] dehydratase (n-C4:0) (rxn07981_c0), EC 4.2.1.59
   (R)-3-Hydroxyacyl-[acyl-carrier protein] <=> H2O + But-2-enoyl-[acyl-carrier protein]  (cytosol)
   Genes: CP022412_2_1436

10. (3R)-3-Hydroxybutanoyl-[acyl-carrier-protein] hydro-lyase (rxn05330_c0), EC 2.3.1.85, 2.3.1.86
   D-3-Hydroxyhexanoyl-[acp] <=> H2O + (2E)-Hexenoyl-[acp]  (cytosol)
   Genes: CP022412_2_1114 or CP022412_2_1436 or CP022412_2_421 or CP022412_2_980

11. Hexanoyl-[acyl-carrier protein]:malonyl-CoA C-acyltransferase(decarboxylating, oxoacyl- and enoyl-reducing) (rxn05326_c0), EC 2.3.1.85, 2.3.1.86
   H+ + NADH + (2E)-Hexenoyl-[acp] => NAD + Hexanoyl-ACP  (cytosol)
   Genes: CP022412_2_1114 or CP022412_2_3154 or CP022412_2_421 or CP022412_2_980

12. hexanoyl-[acyl-carrier protein]:malonyl-[acyl-carrier-protein] C-acyltransferase (decarboxylating) (rxn05350_c0), EC 2.3.1.85, 2.3.1.86
   H+ + Hexanoyl-ACP + Malonyl-acyl-carrierprotein- => CO2 + 3-oxooctanoyl-acp + ACP  (cytosol)
   Genes: CP022412_2_1114 or CP022412_2_1161 or CP022412_2_2322 or CP022412_2_421 or CP022412_2_848 or CP022412_2_980

13. (3R)-3-Hydroxyoctanoyl-[acyl-carrier-protein]:NADP+ oxidoreductase (rxn05341_c0), EC 2.3.1.85, 2.3.1.86
   NADP + (R)-3-Hydroxyoctanoyl-[acyl-carrier protein] <=> H+ + NADPH + 3-oxooctanoyl-acp  (cytosol)
   Genes: CP022412_2_1114 or CP022412_2_1131 or CP022412_2_421 or CP022412_2_980

14. Hexanoyl-[acyl-carrier protein]:oxoacyl- and enoyl-reducing and thioester-hydrolysing) (rxn05357_c0), EC 2.3.1.85, 2.3.1.86
   H+ + NADPH + (2E)-Hexenoyl-[acp] => NADP + Hexanoyl-ACP  (cytosol)
   Genes: CP022412_2_1114 or CP022412_2_3154 or CP022412_2_421 or CP022412_2_980

15. (3R)-3-Hydroxypalmitoyl-[acyl-carrier-protein] hydro-lyase (rxn05332_c0), EC 2.3.1.85, 2.3.1.86
   R-3-hydroxypalmitoyl-acyl-carrierprotein- <=> H2O + (2E)-Hexadecenoyl-[acp]  (cytosol)
   Genes: CP022412_2_1114 or CP022412_2_1436 or CP022412_2_421 or CP022412_2_980

16. Hexadecanoyl-[acyl-carrier protein]:malonyl-CoA C-acyltransferase(decarboxylating, oxoacyl- and enoyl-reducing) (rxn05328_c0), EC 2.3.1.85, 2.3.1.86
   H+ + NADH + (2E)-Hexadecenoyl-[acp] => NAD + hexadecanoyl-acp  (cytosol)
   Genes: CP022412_2_1114 or CP022412_2_3154 or CP022412_2_421 or CP022412_2_980

17. Hexadecanoyl-[acyl-carrier protein:malonyl-CoA C-acyltransferase(decarboxylating, oxoacyl- and enoyl-reducing and thioester-hydrolysing) (rxn05354_c0), EC 2.3.1.85, 2.3.1.86
   H+ + NADPH + (2E)-Hexadecenoyl-[acp] => NADP + hexadecanoyl-acp  (cytosol)
   Genes: CP022412_2_1114 or CP022412_2_3154 or CP022412_2_421 or CP022412_2_980

18. trans hexadecenoyl-[acp] reductase (rxn08392_c0), EC 1.3.1.9
   H+ + NADH + (2E)-Hexadecenoyl-[acp] => NAD + Palmitoyl-ACP  (cytosol)
   Genes: CP022412_2_3154

19. 3-oxoacyl-[acyl-carrier-protein] synthase (n-C18:0) (rxn08001_c0), EC 2.3.1.179, 2.3.1.41
   H+ + Malonyl-acyl-carrierprotein- + Palmitoyl-ACP => CO2 + ACP + 3-Oxooctadecanoyl-[acyl-carrier protein]  (cytosol)
   Genes: CP022412_2_848

20. 3-oxoacyl-[acyl-carrier-protein] reductase (n-C18:0) (rxn07992_c0), EC 1.1.1.100
   H+ + NADPH + 3-Oxooctadecanoyl-[acyl-carrier protein] <=> NADP + R-3-Hydroxyoctadecanoyl-acyl-carrierprotein-  (cytosol)
   Genes: CP022412_2_1131

21. 3-hydroxyacyl-[acyl-carrier-protein] dehydratase (n-C18:0) (rxn07979_c0), EC 4.2.1.59
   R-3-Hydroxyoctadecanoyl-acyl-carrierprotein- => H2O + trans-octadec-2-enoyl-[acyl-carrier protein]  (cytosol)
   Genes: CP022412_2_1436

22. trans hexadecenoyl-[acp] reductase (NADPH, B-specific) (rxn08393_c0), EC 1.3.1.10, 1.3.1.104, 1.3.1.39
   H+ + NADPH + (2E)-Hexadecenoyl-[acp] <=> NADP + Palmitoyl-ACP  (cytosol)
   Genes: CP022412_2_3154

23. (3R)-3-Hydroxybutanoyl-[acyl-carrier-protein] hydro-lyase (rxn05334_c0), EC 2.3.1.85, 2.3.1.86
   (R)-3-Hydroxyoctanoyl-[acyl-carrier protein] => H2O + (2E)-Octenoyl-[acp]  (cytosol)
   Genes: CP022412_2_1114 or CP022412_2_1436 or CP022412_2_421 or CP022412_2_980

24. Octanoyl-[acyl-carrier protein]:malonyl-CoA C-acyltransferase(decarboxylating, oxoacyl- and enoyl-reducing) (rxn05325_c0), EC 2.3.1.85, 2.3.1.86
   H+ + NADH + (2E)-Octenoyl-[acp] => NAD + Octanoyl-ACP  (cytosol)
   Genes: CP022412_2_1114 or CP022412_2_3154 or CP022412_2_421 or CP022412_2_980

25. Octanoyl-[acyl-carrier protein]:malonyl-[acyl-carrier-protein] C-acyltransferase (decarboxylating) (rxn05343_c0), EC 2.3.1.85, 2.3.1.86
   H+ + Octanoyl-ACP + Malonyl-acyl-carrierprotein- => CO2 + 3-oxodecanoyl-acp + ACP  (cytosol)
   Genes: CP022412_2_1114 or CP022412_2_1161 or CP022412_2_2322 or CP022412_2_421 or CP022412_2_848 or CP022412_2_980

26. (3R)-3-Hydroxydecanoyl-[acyl-carrier-protein]:NADP+ oxidoreductase (rxn05338_c0), EC 2.3.1.85, 2.3.1.86
   H+ + NADPH + 3-oxodecanoyl-acp => NADP + (R)-3-Hydroxydecanoyl-[acyl-carrier protein]  (cytosol)
   Genes: CP022412_2_1114 or CP022412_2_1131 or CP022412_2_421 or CP022412_2_980

27. (3R)-3-Hydroxybutanoyl-[acyl-carrier-protein] hydro-lyase (rxn05333_c0), EC 2.3.1.85, 2.3.1.86
   (R)-3-Hydroxydecanoyl-[acyl-carrier protein] <=> H2O + (2E)-Decenoyl-[acp]  (cytosol)
   Genes: CP022412_2_1114 or CP022412_2_1436 or CP022412_2_421 or CP022412_2_980

28. Decanoyl-[acyl-carrier protein]:malonyl-CoA C-acyltransferase(decarboxylating, oxoacyl- and enoyl-reducing) (rxn05327_c0), EC 2.3.1.85, 2.3.1.86
   H+ + NADH + (2E)-Decenoyl-[acp] => NAD + Decanoyl-ACP  (cytosol)
   Genes: CP022412_2_1114 or CP022412_2_3154 or CP022412_2_421 or CP022412_2_980

29. Decanoyl-[acyl-carrier protein]:malonyl-[acyl-carrier-protein] C-acyltransferase (decarboxylating) (rxn05348_c0), EC 2.3.1.85, 2.3.1.86
   H+ + Decanoyl-ACP + Malonyl-acyl-carrierprotein- => CO2 + 3-oxododecanoyl-acp + ACP  (cytosol)
   Genes: CP022412_2_1114 or CP022412_2_1161 or CP022412_2_2322 or CP022412_2_421 or CP022412_2_848 or CP022412_2_980

30. (3R)-3-Hydroxydodecanoyl-[acyl-carrier-protein]:NADP+ oxidoreductase (rxn05340_c0), EC 2.3.1.85, 2.3.1.86
   NADP + D-3-Hydroxydodecanoyl-[acp] <=> H+ + NADPH + 3-oxododecanoyl-acp  (cytosol)
   Genes: CP022412_2_1114 or CP022412_2_1131 or CP022412_2_421 or CP022412_2_980

31. Decanoyl-[acyl-carrier protein]:malonyl-CoA C-acyltransferase(decarboxylating, oxoacyl- and enoyl-reducing and thioester-hydrolysing) (rxn05356_c0), EC 2.3.1.85, 2.3.1.86
   H+ + NADPH + (2E)-Decenoyl-[acp] => NADP + Decanoyl-ACP  (cytosol)
   Genes: CP022412_2_1114 or CP022412_2_3154 or CP022412_2_421 or CP022412_2_980

32. Octanoyl-[acyl-carrier protein]:malonyl-CoA C-acyltransferase(decarboxylating, oxoacyl- and enoyl-reducing and thioester-hydrolysing) (rxn05352_c0), EC 2.3.1.85, 2.3.1.86
   H+ + NADPH + (2E)-Octenoyl-[acp] => NADP + Octanoyl-ACP  (cytosol)
   Genes: CP022412_2_1114 or CP022412_2_3154 or CP022412_2_421 or CP022412_2_980

33. (3R)-3-Hydroxypalmitoyl-[acyl-carrier-protein] hydro-lyase (rxn05335_c0), EC 2.3.1.85, 2.3.1.86
   HMA <=> H2O + (2E)-Tetradecenoyl-[acp]  (cytosol)
   Genes: CP022412_2_1114 or CP022412_2_1436 or CP022412_2_421 or CP022412_2_980

34. Tetradecanoyl-[acyl-carrier protein]:malonyl-CoA C-acyltransferase(decarboxylating, oxoacyl- and enoyl-reducing) (rxn05323_c0), EC 2.3.1.85, 2.3.1.86
   H+ + NADH + (2E)-Tetradecenoyl-[acp] => NAD + Myristoyl-ACP  (cytosol)
   Genes: CP022412_2_1114 or CP022412_2_3154 or CP022412_2_421 or CP022412_2_980

35. Tetradecanoyl-[acyl-carrier protein]:malonyl-[acyl-carrier-protein] C-acyltransferase (decarboxylating) (rxn05344_c0), EC 2.3.1.85, 2.3.1.86
   H+ + Myristoyl-ACP + Malonyl-acyl-carrierprotein- => CO2 + 3-oxohexadecanoyl-acp + ACP  (cytosol)
   Genes: CP022412_2_1114 or CP022412_2_1161 or CP022412_2_2322 or CP022412_2_421 or CP022412_2_848 or CP022412_2_980

36. (3R)-3-Hydroxypalmitoyl-[acyl-carrier-protein]:NADP+ oxidoreductase (rxn05336_c0), EC 2.3.1.85, 2.3.1.86
   NADP + R-3-hydroxypalmitoyl-acyl-carrierprotein- <=> H+ + NADPH + 3-oxohexadecanoyl-acp  (cytosol)
   Genes: CP022412_2_1114 or CP022412_2_1131 or CP022412_2_421 or CP022412_2_980

37. Tetradecanoyl-[acyl-carrier protein]:malonyl-CoA C-acyltransferase(decarboxylating, oxoacyl- and enoyl-reducing and thioester-hydrolysing) (rxn05351_c0), EC 2.3.1.85, 2.3.1.86
   H+ + NADPH + (2E)-Tetradecenoyl-[acp] => NADP + Myristoyl-ACP  (cytosol)
   Genes: CP022412_2_1114 or CP022412_2_3154 or CP022412_2_421 or CP022412_2_980

38. (3R)-3-Hydroxybutanoyl-[acyl-carrier protein]:NADP+ oxidoreductase (rxn05339_c0), EC 2.3.1.85, 2.3.1.86
   NADP + (R)-3-Hydroxybutanoyl-[acyl-carrier protein] <=> H+ + NADPH + Acetoacetyl-ACP  (cytosol)
   Genes: CP022412_2_1114 or CP022412_2_1131 or CP022412_2_421 or CP022412_2_980

39. Acyl-[acyl-carrier-protein]:malonyl-[acyl-carrier-protein] C-acyltransferase (decarboxylating) (rxn05347_c0), EC 2.3.1.85, 2.3.1.86
   H+ + Malonyl-acyl-carrierprotein- + Acetyl-ACP => CO2 + Acetoacetyl-ACP + ACP  (cytosol)
   Genes: CP022412_2_1114 or CP022412_2_1161 or CP022412_2_2322 or CP022412_2_421 or CP022412_2_848 or CP022412_2_980

40. Dodecanoyl-[acyl-carrier protein]: malonyl-CoA C-acyltransferase(decarboxylating, oxoacyl- and enoyl-reducing and thioester-hydrolysing) (rxn05355_c0), EC 2.3.1.85, 2.3.1.86
   H+ + NADPH + (2E)-Dodecenoyl-[acp] => NADP + Dodecanoyl-ACP  (cytosol)
   Genes: CP022412_2_1114 or CP022412_2_3154 or CP022412_2_421 or CP022412_2_980

41. 4-methyl-3-oxo-hexanoyl-ACP:NADP+ oxidoreductase (rxn05360_c0), EC 1.1.1.100
   H+ + NADPH + 4-methyl-3-oxo-hexanoyl-ACP <=> NADP + 4-methyl-3-hydroxy-hexanoyl-ACP  (cytosol)
   Genes: CP022412_2_1131

42. 6-methyl-3-oxo-octanoyl-ACP:NADP+ oxidoreductase (rxn05364_c0), EC 1.1.1.100
   H+ + NADPH + 6-methyl-3-oxo-octanoyl-ACP <=> NADP + 6-methyl-3-hydroxy-octanoyl-ACP  (cytosol)
   Genes: CP022412_2_1131

43. 8-methyl-3-oxo-decanoyl-ACP:NADP+ oxidoreductase (rxn05368_c0), EC 1.1.1.100
   H+ + NADPH + 8-methyl-3-oxo-decanoyl-ACP <=> NADP + 8-methyl-3-hydroxy-decanoyl-ACP  (cytosol)
   Genes: CP022412_2_1131

44. 10-methyl-3-oxo-dodecanoyl-ACP:NADP+ oxidoreductase (rxn05372_c0), EC 1.1.1.100
   H+ + NADPH + 10-methyl-3-oxo-dodecanoyl-ACP <=> NADP + 10-methyl-3-hydroxy-dodecanoyl-ACP  (cytosol)
   Genes: CP022412_2_1131

45. 12-methyl-3-oxo-tetra-decanoyl-ACP:NADP+ oxidoreductase (rxn05376_c0), EC 1.1.1.100
   H+ + NADPH + 12-methyl-3-oxo-tetra-decanoyl-ACP <=> NADP + 12-methyl-3-hydroxy-tetra-decanoyl-ACP  (cytosol)
   Genes: CP022412_2_1131

46. 14-methyl-3-oxo-hexa-decanoyl-ACP:NADP+ oxidoreductase (rxn05380_c0), EC 1.1.1.100
   H+ + NADPH + 14-methyl-3-oxo-hexa-decanoyl-ACP <=> NADP + 14-methyl-3-hydroxy-hexa-decanoyl-ACP  (cytosol)
   Genes: CP022412_2_1131

47. 5-methyl-3-oxo-hexanoyl-ACP:NADP+ oxidoreductase (rxn05385_c0), EC 1.1.1.100
   H+ + NADPH + 5-methyl-3-oxo-hexanoyl-ACP <=> NADP + 5-methyl-3-hydroxy-hexanoyl-ACP  (cytosol)
   Genes: CP022412_2_1131

48. 7-methyl-3-oxo-octanoyl-ACP:NADP+ oxidoreductase (rxn05389_c0), EC 1.1.1.100
   H+ + NADPH + 7-methyl-3-oxo-octanoyl-ACP <=> NADP + 7-methyl-3-hydroxy-octanoyl-ACP  (cytosol)
   Genes: CP022412_2_1131

49. 9-methyl-3-oxo-decanoyl-ACP:NADP+ oxidoreductase (rxn05393_c0), EC 1.1.1.100
   H+ + NADPH + 9-methyl-3-oxo-decanoyl-ACP <=> NADP + 9-methyl-3-hydroxy-decanoyl-ACP  (cytosol)
   Genes: CP022412_2_1131

50. 11-methyl-3-oxo-dodecanoyl-ACP:NADP+ oxidoreductase (rxn05397_c0), EC 1.1.1.100
   H+ + NADPH + 11-methyl-3-oxo-dodecanoyl-ACP <=> NADP + 11-methyl-3-hydroxy-dodecanoyl-ACP  (cytosol)
   Genes: CP022412_2_1131

51. 13-methyl-3-oxo-tetra-decanoyl-ACP:NADP+ oxidoreductase (rxn05401_c0), EC 1.1.1.100
   H+ + NADPH + 13-methyl-3-oxo-tetra-decanoyl-ACP <=> NADP + 13-methyl-3-hydroxy-tetra-decanoyl-ACP  (cytosol)
   Genes: CP022412_2_1131

52. 15-methyl-3-oxo-hexa-decanoyl-ACP:NADP+ oxidoreductase (rxn05405_c0), EC 1.1.1.100
   H+ + NADPH + 15-methyl-3-oxo-hexa-decanoyl-ACP <=> NADP + 15-methyl-3-hydroxy-hexa-decanoyl-ACP  (cytosol)
   Genes: CP022412_2_1131

53. 4-methyl-3-oxo-pentanoyl-ACP:NADP+ oxidoreductase (rxn05410_c0), EC 1.1.1.100
   H+ + NADPH + 4-methyl-3-oxo-pentanoyl-ACP <=> NADP + 4-methyl-3-hydroxy-pentanoyl-ACP  (cytosol)
   Genes: CP022412_2_1131

54. 6-methyl-3-oxo-heptanoyl-ACP:NADP+ oxidoreductase (rxn05414_c0), EC 1.1.1.100
   H+ + NADPH + 6-methyl-3-oxo-heptanoyl-ACP <=> NADP + 6-methyl-3-hydroxy-heptanoyl-ACP  (cytosol)
   Genes: CP022412_2_1131

55. 8-methyl-3-oxo-nonanoyl-ACP:NADP+ oxidoreductase (rxn05418_c0), EC 1.1.1.100
   H+ + NADPH + 8-methyl-3-oxo-nonanoyl-ACP <=> NADP + 8-methyl-3-hydroxy-nonanoyl-ACP  (cytosol)
   Genes: CP022412_2_1131

56. 10-methyl-3-oxo-undecanoyl-ACP:NADP+ oxidoreductase (rxn05422_c0), EC 1.1.1.100
   H+ + NADPH + 10-methyl-3-oxo-undecanoyl-ACP <=> NADP + 10-methyl-3-hydroxy-undecanoyl-ACP  (cytosol)
   Genes: CP022412_2_1131

57. 12-methyl-3-oxo-tridecanoyl-ACP:NADP+ oxidoreductase (rxn05426_c0), EC 1.1.1.100
   H+ + NADPH + 12-methyl-3-oxo-tridecanoyl-ACP <=> NADP + 12-methyl-3-hydroxy-tridecanoyl-ACP  (cytosol)
   Genes: CP022412_2_1131

58. 14-methyl-3-oxo-pentadecanoyl-ACP:NADP+ oxidoreductase (rxn05430_c0), EC 1.1.1.100
   H+ + NADPH + 14-methyl-3-oxo-pentadecanoyl-ACP <=> NADP + 14-methyl-3-hydroxy-pentadecanoyl-ACP  (cytosol)
   Genes: CP022412_2_1131

59. 3-Hydroxyoctodecanoyl-ACP:NADP+ oxidoreductase (rxn05461_c0), EC 1.1.1.100
   H+ + NADPH + 3-Oxooctodecanoyl-ACP <=> NADP + 3-Hydroxyoctodecanoyl-ACP  (cytosol)
   Genes: CP022412_2_1131

60. acyl-[acyl-carrier-protein]:NAD+ oxidoreductase (rxn05994_c0), EC 1.3.1.9
   H+ + NADH + trans-2,3-Dehydroacyl-[acyl-carrier protein] => NAD + Acyl-[acyl-carrier protein]  (cytosol)
   Genes: CP022412_2_3154

61. Acyl-[acyl-carrier protein]:NADP+ oxidoreductase (A-specific) (rxn05995_c0), EC 1.3.1.10, 1.3.1.104, 1.3.1.39
   H+ + NADPH + trans-2,3-Dehydroacyl-[acyl-carrier protein] => NADP + Acyl-[acyl-carrier protein]  (cytosol)
   Genes: CP022412_2_3154

62. (3R)-3-Hydroxypalmitoyl-[acyl-carrier protein] hydro-lyase (rxn06698_c0), EC 4.2.1.59
   R-3-hydroxypalmitoyl-acyl-carrierprotein- <=> H2O + 2-Hexadecenoyl-[acyl-carrier protein]  (cytosol)
   Genes: CP022412_2_1436

63. rxn07579 (rxn07579_c0), EC 1.3.1.9
   H+ + NADH + (2E)-Octadecenoyl-[acp] => NAD + Stearoyl-[acyl-carrier protein]  (cytosol)
   Genes: CP022412_2_3154

64. 3-oxoacyl-[acyl-carrier-protein] synthase (n-C12:1) (rxn07997_c0), EC 2.3.1.179, 2.3.1.41
   H+ + Malonyl-acyl-carrierprotein- + cis-dec-3-enoyl-[acyl-carrier protein] => CO2 + ACP + 3-oxo-cis-dodec-5-enoyl-[acyl-carrier protein]  (cytosol)
   Genes: CP022412_2_848

65. 3-oxoacyl-[acyl-carrier-protein] reductase (n-C12:1) (rxn07987_c0), EC 1.1.1.100
   H+ + NADPH + 3-oxo-cis-dodec-5-enoyl-[acyl-carrier protein] <=> NADP + (R)-3-hydroxy-cis-dodec-5-enoyl-[acyl-carrier protein]  (cytosol)
   Genes: CP022412_2_1131

66. 3-hydroxyacyl-[acyl-carrier-protein] dehydratase (n-C12:1) (rxn07976_c0), EC 4.2.1.59
   (R)-3-hydroxy-cis-dodec-5-enoyl-[acyl-carrier protein] => H2O + trans-3-cis-5-dodecenoyl-[acyl-carrier protein]  (cytosol)
   Genes: CP022412_2_1436

67. enoyl-[acyl-carrier-protein] reductase (NADH) (n-C12:1) (rxn08386_c0), EC 1.3.1.9
   H+ + NADH + trans-3-cis-5-dodecenoyl-[acyl-carrier protein] <=> NAD + cis-dodec-5-enoyl-[acyl-carrier protein]  (cytosol)
   Genes: CP022412_2_3154

68. 3-oxoacyl-[acyl-carrier-protein] synthase (n-C14:1) (rxn07998_c0), EC 2.3.1.179, 2.3.1.41
   H+ + Malonyl-acyl-carrierprotein- + cis-dodec-5-enoyl-[acyl-carrier protein] => CO2 + ACP + 3-oxo-cis-myristol-7-eoyl-[acyl-carrier protein]  (cytosol)
   Genes: CP022412_2_848

69. 3-oxoacyl-[acyl-carrier-protein] reductase (n-C14:1) (rxn07989_c0), EC 1.1.1.100
   H+ + NADPH + 3-oxo-cis-myristol-7-eoyl-[acyl-carrier protein] <=> NADP + (R)-3-hydroxy-cis-myristol-7-eoyl-[acyl-carrier protein]  (cytosol)
   Genes: CP022412_2_1131

70. 3-hydroxyacyl-[acyl-carrier-protein] dehydratase (n-C14:1) (rxn07977_c0), EC 4.2.1.59
   (R)-3-hydroxy-cis-myristol-7-eoyl-[acyl-carrier protein] => H2O + trans-3-cis-7-myristoleoyl-[acyl-carrier protein]  (cytosol)
   Genes: CP022412_2_1436

71. enoyl-[acyl-carrier-protein] reductase (NADH) (n-C14:1) (rxn08390_c0), EC 1.3.1.9
   H+ + NADH + trans-3-cis-7-myristoleoyl-[acyl-carrier protein] <=> NAD + Tetradecenoyl-ACP  (cytosol)
   Genes: CP022412_2_3154

72. 3-oxoacyl-[acyl-carrier-protein] synthase (n-C16:1) (rxn08000_c0), EC 2.3.1.179, 2.3.1.41
   H+ + Malonyl-acyl-carrierprotein- + Tetradecenoyl-ACP => CO2 + ACP + 3-oxo-cis-palm-9-eoyl-[acyl-carrier protein]  (cytosol)
   Genes: CP022412_2_848

73. 3-oxoacyl-[acyl-carrier-protein] reductase (n-C16:1) (rxn07991_c0), EC 1.1.1.100
   H+ + NADPH + 3-oxo-cis-palm-9-eoyl-[acyl-carrier protein] <=> NADP + (R)-3-hydroxy-cis-palm-9-eoyl-[acyl-carrier protein]  (cytosol)
   Genes: CP022412_2_1131

74. 3-hydroxyacyl-[acyl-carrier-protein] dehydratase (n-C16:1) (rxn07978_c0), EC 4.2.1.59
   (R)-3-hydroxy-cis-palm-9-eoyl-[acyl-carrier protein] => H2O + trans-3-cis-9-palmitoleoyl-[acyl-carrier protein]  (cytosol)
   Genes: CP022412_2_1436

75. enoyl-[acyl-carrier-protein] reductase (NADH) (n-C16:1) (rxn08394_c0), EC 1.3.1.9
   H+ + NADH + trans-3-cis-9-palmitoleoyl-[acyl-carrier protein] <=> NAD + Hexadecenoyl-ACP  (cytosol)
   Genes: CP022412_2_3154

76. 3-oxoacyl-[acyl-carrier-protein] synthase (n-C18:1) (rxn08002_c0), EC 2.3.1.179, 2.3.1.41
   H+ + Malonyl-acyl-carrierprotein- + Hexadecenoyl-ACP => CO2 + ACP + 3-oxo-cis-vacc-11-enoyl-[acyl-carrier protein]  (cytosol)
   Genes: CP022412_2_848

77. 3-oxoacyl-[acyl-carrier-protein] reductase (n-C18:1) (rxn07993_c0), EC 1.1.1.100
   H+ + NADPH + 3-oxo-cis-vacc-11-enoyl-[acyl-carrier protein] <=> NADP + (R)-3-hydroxy-cis-vacc-11-enoyl-[acyl-carrier protein]  (cytosol)
   Genes: CP022412_2_1131

78. 3-hydroxyacyl-[acyl-carrier-protein] dehydratase (n-C18:1) (rxn07980_c0), EC 4.2.1.59
   (R)-3-hydroxy-cis-vacc-11-enoyl-[acyl-carrier protein] => H2O + trans-3-cis-11-vacceoyl-[acyl-carrier protein]  (cytosol)
   Genes: CP022412_2_1436

79. enoyl-[acyl-carrier-protein] reductase (NADH) (n-C18:1) (rxn08398_c0), EC 1.3.1.9
   H+ + NADH + trans-3-cis-11-vacceoyl-[acyl-carrier protein] <=> NAD + Octadecenoyl-ACP  (cytosol)
   Genes: CP022412_2_3154

80. enoyl-[acyl-carrier-protein] reductase (NADPH) (n-C18:1) (rxn08399_c0), EC 1.3.1.10, 1.3.1.104, 1.3.1.39
   H+ + NADPH + trans-3-cis-11-vacceoyl-[acyl-carrier protein] <=> NADP + Octadecenoyl-ACP  (cytosol)
   Genes: CP022412_2_3154

81. enoyl-[acyl-carrier-protein] reductase (NADPH) (n-C16:1) (rxn08395_c0), EC 1.3.1.10, 1.3.1.104, 1.3.1.39
   H+ + NADPH + trans-3-cis-9-palmitoleoyl-[acyl-carrier protein] <=> NADP + Hexadecenoyl-ACP  (cytosol)
   Genes: CP022412_2_3154

82. enoyl-[acyl-carrier-protein] reductase (NADPH) (n-C14:1) (rxn08391_c0), EC 1.3.1.10, 1.3.1.104, 1.3.1.39
   H+ + NADPH + trans-3-cis-7-myristoleoyl-[acyl-carrier protein] <=> NADP + Tetradecenoyl-ACP  (cytosol)
   Genes: CP022412_2_3154

83. enoyl-[acyl-carrier-protein] reductase (NADPH) (n-C12:1) (rxn08387_c0), EC 1.3.1.10, 1.3.1.104, 1.3.1.39
   H+ + NADPH + trans-3-cis-5-dodecenoyl-[acyl-carrier protein] <=> NADP + cis-dodec-5-enoyl-[acyl-carrier protein]  (cytosol)
   Genes: CP022412_2_3154

84. b-ketoacyl synthetase (Iso-C14:0) (rxn13667_c0), EC 2.3.1.179, 2.3.1.41
   12 H+ + 8 NADPH + 4 Malonyl-acyl-carrierprotein- + Iso-C6:0 ACP => 4 CO2 + 4 H2O + 8 NADP + 4 ACP + Iso-C14:0 ACP  (cytosol)
   Genes: CP022412_2_848

85. b-ketoacyl synthetase (Iso-C15:0) (rxn13668_c0), EC 2.3.1.179, 2.3.1.41
   12 H+ + 8 NADPH + 4 Malonyl-acyl-carrierprotein- + Iso-C7:0 ACP => 4 CO2 + 4 H2O + 8 NADP + 4 ACP + iso-C15:0 ACP  (cytosol)
   Genes: CP022412_2_848

86. b-ketoacyl synthetase (C15:0) (rxn13669_c0), EC 2.3.1.179, 2.3.1.41
   15 H+ + 10 NADPH + 5 Malonyl-acyl-carrierprotein- + Fatty Acid (n-C5:0 ACP) => 5 CO2 + 5 H2O + 10 NADP + 5 ACP + pentadecanoyl-ACP (n-C15:0ACP)  (cytosol)
   Genes: CP022412_2_848

87. b-ketoacyl synthetase (Iso-C16:0) (rxn13671_c0), EC 2.3.1.179, 2.3.1.41
   15 H+ + 10 NADPH + 5 Malonyl-acyl-carrierprotein- + Iso-C6:0 ACP => 5 CO2 + 5 H2O + 10 NADP + 5 ACP + Iso-C16:0 ACP  (cytosol)
   Genes: CP022412_2_848

88. b-ketoacyl synthetase (C17:0) (rxn13673_c0), EC 2.3.1.179, 2.3.1.41
   18 H+ + 12 NADPH + 6 Malonyl-acyl-carrierprotein- + Fatty Acid (n-C5:0 ACP) => 6 CO2 + 6 H2O + 12 NADP + 6 ACP + heptadecanoyl-ACP (n-C17:0ACP)  (cytosol)
   Genes: CP022412_2_848

Genes: CP022412_2_1114, CP022412_2_3154, CP022412_2_421, CP022412_2_980, CP022412_2_1436, CP022412_2_1131, CP022412_2_1161, CP022412_2_2322, CP022412_2_848